# De Novo Triacylglycerol Biosynthesis TG(22:1(13Z)/20:5(5Z,8Z,11Z,14Z,17Z)/22:4(7Z,10Z,13Z,16Z)) (SMP0023741, PW024616)

Organism: Homo sapiens
Category: Metabolic

## Summary
A triglyceride (TG, triacylglycerol, TAG, or triacylglyceride) is an ester derived from glycerol and three fatty acids. Triglycerides are the main constituents of body fat in humans and other animals, as well as vegetable fat. They are also present in the blood to enable the bidirectional transference of adipose fat and blood glucose from the liver, and are a major component of human skin oils. (Wikipedia) De novo biosynthesis of triglycerides is also known as the phosphatidic acid pathway, and it is mainly associated with the liver and adipose tissue. All membrane-localized enzymes are coloured dark green in the image. First, dihydroxyacetone phosphate (or glycerone phosphate) from glycolysis is used by the cytosolic enzyme glycerol-3-phosphate dehydrogenase [NAD(+)] to synthesize sn-glycerol 3-phosphate. Second, the mitochondrial outer membrane enzyme glycerol-3-phosphate acyltransferase esterifies an acyl-group to the sn-1 position of sn-glycerol 3-phosphate to form 1-acyl-sn-glycerol 3-phosphate (lysophosphatidic acid or LPA). The next three steps are localized to the endoplasmic reticulum membrane. The enzyme 1-acyl-sn-glycerol-3-phosphate acyltransferase converts LPA into phosphatidic acid (1,2-diacyl-sn-glycerol 3-phosphate) by esterifying an acyl-group to the sn-2 position of the glycerol backbone. Next, magnesium-dependent phosphatidate phosphatase catalyzes the conversion of phosphatidic acid into diacylglycerol. Last, the enzyme diacylglycerol O-acyltransferase synthesizes triacylglycerol from diacylglycerol and a fatty acyl-CoA.

## Reactions
1. NADH + Dihydroxyacetone phosphate + Hydrogen Ion => NAD + Glycerol 3-phosphate; catalyst: Glycerol-3-phosphate dehydrogenase [NAD(+)], cytoplasmic (GPD1)
2. Glycerol 3-phosphate + Erucoyl-CoA => Coenzyme A + LPA(22:1(13Z)/0:0); catalyst: Glycerol-3-phosphate acyltransferase 1, mitochondrial (GPAM)
3. LPA(22:1(13Z)/0:0) + Eicosapentaenoyl-CoA => Coenzyme A + PA(22:1(13Z)/20:5(5Z,8Z,11Z,14Z,17Z)); catalyst: 1-acyl-sn-glycerol-3-phosphate acyltransferase alpha (AGPAT1)
4. PA(22:1(13Z)/20:5(5Z,8Z,11Z,14Z,17Z)) + Water => DG(22:1(13Z)/20:5(5Z,8Z,11Z,14Z,17Z)/0:0) + Phosphate; catalyst: Phosphatidate phosphatase LPIN1 (LPIN1)
5. DG(22:1(13Z)/20:5(5Z,8Z,11Z,14Z,17Z)/0:0) + Adrenoyl-CoA => Coenzyme A + TG(22:1(13Z)/20:5(5Z,8Z,11Z,14Z,17Z)/22:4(7Z,10Z,13Z,16Z)); catalyst: Diacylglycerol O-acyltransferase 1 (DGAT1)

## Linked pathways
Glycolysis via Dihydroxyacetone phosphate

## Proteins
Glycerol-3-phosphate acyltransferase 1, mitochondrial (GPAM, Q9HCL2); Glycerol-3-phosphate dehydrogenase [NAD(+)], cytoplasmic (GPD1, P21695); 1-acyl-sn-glycerol-3-phosphate acyltransferase alpha (AGPAT1, Q99943); Diacylglycerol O-acyltransferase 1 (DGAT1, O75907); Phosphatidate phosphatase LPIN1 (LPIN1, Q14693)

## Metabolites
Adrenoyl-CoA; Coenzyme A; DG(22:1(13Z)/20:5(5Z,8Z,11Z,14Z,17Z)/0:0); Dihydroxyacetone phosphate; Eicosapentaenoyl-CoA; Erucoyl-CoA; Glycerol 3-phosphate; Hydrogen Ion; LPA(22:1(13Z)/0:0); NAD; NADH; PA(22:1(13Z)/20:5(5Z,8Z,11Z,14Z,17Z)); Phosphate; TG(22:1(13Z)/20:5(5Z,8Z,11Z,14Z,17Z)/22:4(7Z,10Z,13Z,16Z)); Water

## References
PMID 18238778, PMID 21873652, PMID 16214399, PMID 8944226, PMID 24549054, PMID 7772607, PMID 14702039, PMID 17974005